One subsystem of Model Exported from COBRA Toolbox (emilpaulitz/PCM), a genome-scale metabolic model of Arabidopsis thaliana: 4 reactions and 6 genes.

reaction | equation | compartment | EC | gene rule | PMID
phospholipase D | H2O, water [cytosol] + [GP0101] PC(16:0/18:2(9Z,12Z)) [outerChloroplastEnvelopeMembrane] -> Choline [cytosol] + H+, proton [cytosol] + [GP1001] PA(16:0/18:2(9Z,12Z)), eukaryotic [outerChloroplastEnvelopeMembrane] | several | 3.1.4.4 | - | -
phospholipase D | H2O, water [cytosol] + [GP0101] PC(18:2(9Z,12Z)/18:2(9Z,12Z)) [outerChloroplastEnvelopeMembrane] -> Choline [cytosol] + H+, proton [cytosol] + [GP1001] PA(18:2(9Z,12Z)/18:2(9Z,12Z)) [outerChloroplastEnvelopeMembrane] | several | 3.1.4.4 | - | -
sn-Glycerol-3-phosphate:NAD+ 2-oxidoreductase | NADH + H+, proton + Dihydroxyacetone phosphate -> NAD+ + sn-Glycerol 3-phosphate | chloroplast | 1.1.1.8 | lcl_JAHRHJ020000007.1_prot_KAH9308798.1_1637 | -
sn-glycerol-3-phosphate:NADP+ 2-oxidoreductase | NADP+ + sn-Glycerol 3-phosphate -> NADPH + H+, proton + Dihydroxyacetone phosphate | chloroplast | 1.1.1.94 | GRMZM2G063258_T02.CDS or GRMZM2G063258_T03.CDS or GRMZM2G063258_T05.CDS or GRMZM2G063258_T04.CDS or GRMZM2G063258_T01.CDS | -

Subsystem: glycerophospholipid metabolism